A KEGG organism pathway
Organism: Aquidulcibacter paucihalophilus (Prokaryotes > Bacteria > Alphaproteobacteria > Aquidulcibacter)
Projected from a reference pathway through KEGG orthologs, so not all of it need apply to this organism.

[Reaction sequence 1]
1. Acetyl-CoA + Oxaloacetate <=> Citrate. Citrate + CoA <=> Acetyl-CoA + H2O + Oxaloacetate (R00351, EC 2.3.3.1). Catalysed by citrate synthase: gltA (KB221_06925), KB221_14460.
2. Citrate => Isocitrate. Citrate <=> cis-Aconitate + H2O (R01325, EC 4.2.1.3). Catalysed by aconitate hydratase A / 2-methylisocitrate dehydratase: acnA (KB221_01955). Then: Isocitrate <=> cis-Aconitate + H2O (R01900, EC 4.2.1.3). Catalysed by aconitate hydratase A / 2-methylisocitrate dehydratase: acnA. Alternatively: Citrate <=> Isocitrate (R01324, EC 4.2.1.3). Catalysed by aconitate hydratase A / 2-methylisocitrate dehydratase: acnA.
3. Isocitrate => 2-Oxoglutarate. Isocitrate + NADP+ <=> Oxalosuccinate + NADPH + H+ (R01899, EC 1.1.1.42). Catalysed by isocitrate dehydrogenase: KB221_03735. Then: Oxalosuccinate <=> 2-Oxoglutarate + CO2 (R00268, EC 1.1.1.42). Catalysed by isocitrate dehydrogenase: KB221_03735. Alternatively: Isocitrate + NADP+ <=> 2-Oxoglutarate + CO2 + NADPH + H+ (R00267, EC 1.1.1.42). Catalysed by isocitrate dehydrogenase: KB221_03735.
4. 2-Oxoglutarate + Enzyme N6-(lipoyl)lysine => [Dihydrolipoyllysine-residue succinyltransferase] S-succinyldihydrolipoyllysine. 2-Oxoglutarate + Thiamin diphosphate <=> 3-Carboxy-1-hydroxypropyl-ThPP + CO2 (R00621, EC 1.2.4.2). Catalysed by 2-oxoglutarate dehydrogenase E1 component: KB221_02530. Then: 3-Carboxy-1-hydroxypropyl-ThPP + Enzyme N6-(lipoyl)lysine <=> [Dihydrolipoyllysine-residue succinyltransferase] S-succinyldihydrolipoyllysine + Thiamin diphosphate (R03316, EC 1.2.4.2). Catalysed by 2-oxoglutarate dehydrogenase E1 component: KB221_02530. Alternatively: 2-Oxoglutarate + Enzyme N6-(lipoyl)lysine <=> [Dihydrolipoyllysine-residue succinyltransferase] S-succinyldihydrolipoyllysine + CO2 (R01700, EC 1.2.4.2). Catalysed by 2-oxoglutarate dehydrogenase E1 component: KB221_02530.
5. [Dihydrolipoyllysine-residue succinyltransferase] S-succinyldihydrolipoyllysine => Succinyl-CoA + Enzyme N6-(dihydrolipoyl)lysine. Succinyl-CoA + Enzyme N6-(dihydrolipoyl)lysine <=> CoA + [Dihydrolipoyllysine-residue succinyltransferase] S-succinyldihydrolipoyllysine (R02570, EC 2.3.1.61). Catalysed by 2-oxoglutarate dehydrogenase E2 component (dihydrolipoamide succinyltransferase): odhB (KB221_02535).
6. Enzyme N6-(dihydrolipoyl)lysine => Enzyme N6-(lipoyl)lysine. Enzyme N6-(dihydrolipoyl)lysine + NAD+ <=> Enzyme N6-(lipoyl)lysine + NADH + H+ (R07618, EC 1.8.1.4). Catalysed by dihydrolipoyl dehydrogenase: lpdA (KB221_02035), lpdA (KB221_03025), lpdA (KB221_09415).
7. Succinyl-CoA <=> Succinate. ATP + Succinate + CoA <=> ADP + Orthophosphate + Succinyl-CoA (R00405, EC 6.2.1.5). Catalysed by succinyl-CoA synthetase alpha subunit: sucD (KB221_02520); succinyl-CoA synthetase beta subunit: sucC (KB221_02515).
8. Succinate <=> Fumarate. Quinone + Succinate <=> Hydroquinone + Fumarate (R02164, EC 1.3.5.1). Catalysed by succinate dehydrogenase flavoprotein subunit: sdhA (KB221_00805); succinate dehydrogenase iron-sulfur subunit: KB221_00800; succinate dehydrogenase cytochrome b subunit: sdhC (KB221_00815); succinate dehydrogenase membrane anchor subunit: sdhD (KB221_00810).
9. Fumarate <=> (S)-Malate. (S)-Malate <=> Fumarate + H2O (R01082, EC 4.2.1.2). Catalysed by fumarate hydratase, class II: fumC (KB221_08095).
10. (S)-Malate <=> Oxaloacetate. (S)-Malate + NAD+ <=> Oxaloacetate + NADH + H+ (R00342, EC 1.1.1.37). Catalysed by malate dehydrogenase: mdh (KB221_00700).

[Reaction sequence 2]
1. Glycerone phosphate <=> D-Glyceraldehyde 3-phosphate. D-Glyceraldehyde 3-phosphate <=> Glycerone phosphate (R01015, EC 5.3.1.1). Catalysed by triosephosphate isomerase (TIM): tpiA (KB221_06980).
2. D-Glyceraldehyde 3-phosphate <=> 3-Phospho-D-glyceroyl phosphate. D-Glyceraldehyde 3-phosphate + Orthophosphate + NAD+ <=> 3-Phospho-D-glyceroyl phosphate + NADH + H+ (R01061, EC 1.2.1.12). Catalysed by glyceraldehyde 3-phosphate dehydrogenase (phosphorylating): gap (KB221_04675).
3. 3-Phospho-D-glyceroyl phosphate <=> 3-Phospho-D-glycerate. ATP + 3-Phospho-D-glycerate <=> ADP + 3-Phospho-D-glyceroyl phosphate (R01512, EC 2.7.2.3). Catalysed by phosphoglycerate kinase: KB221_04670.
4. 3-Phospho-D-glycerate <=> 2-Phospho-D-glycerate. 2-Phospho-D-glycerate <=> 3-Phospho-D-glycerate (R01518, EC 5.4.2.11). Catalysed by 2,3-bisphosphoglycerate-dependent phosphoglycerate mutase: gpmA (KB221_02715).
5. 2-Phospho-D-glycerate <=> Phosphoenolpyruvate. 2-Phospho-D-glycerate <=> Phosphoenolpyruvate + H2O (R00658, EC 4.2.1.11). Catalysed by enolase 1/2/3: eno (KB221_09460).
6. Phosphoenolpyruvate => Pyruvate. ATP + Pyruvate <=> ADP + Phosphoenolpyruvate (R00200, EC 2.7.1.40). Catalysed by pyruvate kinase: pyk (KB221_05385).

[Reaction sequence 3]
1. D-Fructose 6-phosphate + D-Glyceraldehyde 3-phosphate <=> D-Erythrose 4-phosphate + D-Xylulose 5-phosphate (R01067, EC 2.2.1.1). Catalysed by transketolase: tkt (KB221_04715).
2. D-Erythrose 4-phosphate + D-Fructose 6-phosphate <=> Sedoheptulose 7-phosphate + D-Glyceraldehyde 3-phosphate. Sedoheptulose 7-phosphate + D-Glyceraldehyde 3-phosphate <=> D-Erythrose 4-phosphate + D-Fructose 6-phosphate (R08575, EC 2.2.1.2). Catalysed by transaldolase: fsa (KB221_02055).
3. Sedoheptulose 7-phosphate + D-Glyceraldehyde 3-phosphate <=> D-Ribose 5-phosphate + D-Xylulose 5-phosphate (R01641, EC 2.2.1.1). Catalysed by transketolase: tkt.
4. D-Xylulose 5-phosphate <=> D-Ribulose 5-phosphate. D-Ribulose 5-phosphate <=> D-Xylulose 5-phosphate (R01529, EC 5.1.3.1). Catalysed by ribulose-phosphate 3-epimerase: rpe (KB221_01290).
5. D-Ribulose 5-phosphate <=> D-Ribose 5-phosphate. D-Ribose 5-phosphate <=> D-Ribulose 5-phosphate (R01056, EC 5.3.1.6). Catalysed by ribose 5-phosphate isomerase A: rpiA (KB221_06520).

[Reaction sequence 4]
1. Acetyl-CoA + Oxaloacetate <=> Citrate. Reaction R00351 (gltA, KB221_14460), as in step 1 of reaction sequence 1.
2. Citrate => cis-Aconitate. Reaction R01325 (acnA), as in step 2 of reaction sequence 1.
3. cis-Aconitate => Isocitrate. Reaction R01900 (acnA), as in step 2 of reaction sequence 1.
4. Isocitrate => Glyoxylate. Isocitrate <=> Succinate + Glyoxylate (R00479, EC 4.1.3.1). Catalysed by isocitrate/methylisocitrate lyase: aceA (KB221_10345).
5. Acetyl-CoA + Glyoxylate <=> (S)-Malate. (S)-Malate + CoA <=> Acetyl-CoA + H2O + Glyoxylate (R00472, EC 2.3.3.9). Catalysed by malate synthase: KB221_03930.
6. (S)-Malate <=> Oxaloacetate. Reaction R00342 (mdh), as in step 10 of reaction sequence 1.

[Reaction sequence 5]
1. beta-D-Glucose 6-phosphate => D-Glucono-1,5-lactone 6-phosphate. beta-D-Glucose 6-phosphate + NADP+ <=> D-Glucono-1,5-lactone 6-phosphate + NADPH + H+ (R02736, EC 1.1.1.363, 1.1.1.49). Catalysed by glucose-6-phosphate 1-dehydrogenase: zwf (KB221_03245).
2. D-Glucono-1,5-lactone 6-phosphate => 6-Phospho-D-gluconate. D-Glucono-1,5-lactone 6-phosphate + H2O <=> 6-Phospho-D-gluconate (R02035, EC 3.1.1.31). Catalysed by 6-phosphogluconolactonase: pgl (KB221_03240).
3. 6-Phospho-D-gluconate => 2-Dehydro-3-deoxy-6-phospho-D-gluconate. 6-Phospho-D-gluconate <=> 2-Dehydro-3-deoxy-6-phospho-D-gluconate + H2O (R02036, EC 4.2.1.12). Catalysed by phosphogluconate dehydratase: edd (KB221_03235).
4. 2-Dehydro-3-deoxy-6-phospho-D-gluconate <=> D-Glyceraldehyde 3-phosphate + Pyruvate (R05605, EC 4.1.2.14). Catalysed by 2-dehydro-3-deoxyphosphogluconate aldolase / (4S)-4-hydroxy-2-oxoglutarate aldolase: KB221_03185.

[Reaction sequence 6]
1. Glycine + Lipoylprotein <=> [Protein]-S8-aminomethyldihydrolipoyllysine + CO2 (R03425, EC 1.4.4.2). Catalysed by glycine cleavage system P protein (glycine dehydrogenase) subunit 1: gcvPA (KB221_12770); glycine cleavage system P protein (glycine dehydrogenase) subunit 2: gcvPB (KB221_12775).
2. [Protein]-S8-aminomethyldihydrolipoyllysine + Tetrahydrofolate <=> Dihydrolipoylprotein + 5,10-Methylenetetrahydrofolate + Ammonia (R04125, EC 2.1.2.10). Catalysed by glycine cleavage system T protein (aminomethyltransferase): gcvT (KB221_12760).
3. Dihydrolipoylprotein => Lipoylprotein. Dihydrolipoylprotein + NAD+ <=> Lipoylprotein + NADH + H+ (R03815, EC 1.8.1.4). Catalysed by dihydrolipoyl dehydrogenase: lpdA.
4. From the substrate of step 2: Glycine + Tetrahydrofolate => Ammonia + 5,10-Methylenetetrahydrofolate. Glycine + Tetrahydrofolate + NAD+ <=> 5,10-Methylenetetrahydrofolate + Ammonia + CO2 + NADH + H+ (R01221, EC 1.4.1.27). Catalysed by glycine cleavage system P protein (glycine dehydrogenase) subunit 1: gcvPA; glycine cleavage system P protein (glycine dehydrogenase) subunit 2: gcvPB; dihydrolipoyl dehydrogenase: lpdA; glycine cleavage system T protein (aminomethyltransferase): gcvT; glycine cleavage system H protein: gcvH (KB221_12765).

[Reaction sequence 7]
1. Propanoyl-CoA => (S)-Methylmalonyl-CoA. ATP + Propanoyl-CoA + HCO3- <=> ADP + Orthophosphate + (S)-Methylmalonyl-CoA (R01859, EC 6.4.1.3). Catalysed by propionyl-CoA carboxylase alpha subunit: KB221_11255; propionyl-CoA carboxylase beta subunit: KB221_10790.
2. (S)-Methylmalonyl-CoA => (R)-Methylmalonyl-CoA. (R)-Methylmalonyl-CoA <=> (S)-Methylmalonyl-CoA (R02765, EC 5.1.99.1). Catalysed by methylmalonyl-CoA/ethylmalonyl-CoA epimerase: mce (KB221_08785).
3. (R)-Methylmalonyl-CoA <=> Succinyl-CoA (R00833, EC 5.4.99.2). Catalysed by methylmalonyl-CoA mutase: KB221_00145, scpA (KB221_00150).

[Reaction sequence 8]
1. L-Serine => O-Acetyl-L-serine. L-Serine + Acetyl-CoA <=> O-Acetyl-L-serine + CoA (R00586, EC 2.3.1.30). Catalysed by serine O-acetyltransferase: cysE (KB221_06245).
2. O-Acetyl-L-serine + Hydrogen sulfide => L-Cysteine. O-Acetyl-L-serine + Hydrogen sulfide <=> L-Cysteine + Acetate (R00897, EC 2.5.1.47). Catalysed by cysteine synthase: cysK (KB221_04435).

[Reaction sequence 9]
1. (S)-Malate <=> Pyruvate + CO2. (S)-Malate + NADP+ <=> Pyruvate + CO2 + NADPH + H+ (R00216, EC 1.1.1.40). Catalysed by malate dehydrogenase (oxaloacetate-decarboxylating)(NADP+): KB221_01815.
2. Pyruvate => Phosphoenolpyruvate. ATP + Pyruvate + Orthophosphate <=> AMP + Phosphoenolpyruvate + Diphosphate (R00206, EC 2.7.9.1). Catalysed by pyruvate, orthophosphate dikinase: ppdK (KB221_12435).

[Reaction sequence 10 (genes listed for only part of it)]
1. CO2 + D-Ribulose 1,5-bisphosphate => 3-Phospho-D-glycerate. Reaction R00024. No gene is listed for this step.
2. 3-Phospho-D-glycerate <=> 3-Phospho-D-glyceroyl phosphate. Reaction R01512 (KB221_04670), as in step 3 of reaction sequence 2.
3. 3-Phospho-D-glyceroyl phosphate <=> D-Glyceraldehyde 3-phosphate. Reaction R01061 (gap), as in step 2 of reaction sequence 2.
4. D-Glyceraldehyde 3-phosphate <=> Glycerone phosphate. Reaction R01015 (tpiA), as in step 1 of reaction sequence 2.
5. D-Glyceraldehyde 3-phosphate + Glycerone phosphate <=> D-Fructose 1,6-bisphosphate. D-Fructose 1,6-bisphosphate <=> Glycerone phosphate + D-Glyceraldehyde 3-phosphate (R01068, EC 4.1.2.13). Catalysed by fructose-bisphosphate aldolase, class II: fba (KB221_04665).
6. D-Fructose 1,6-bisphosphate => D-Fructose 6-phosphate. D-Fructose 1,6-bisphosphate + H2O <=> D-Fructose 6-phosphate + Orthophosphate (R00762, EC 3.1.3.11). Catalysed by fructose-1,6-bisphosphatase II / sedoheptulose-1,7-bisphosphatase: glpX (KB221_10090).
7. D-Fructose 6-phosphate + D-Glyceraldehyde 3-phosphate <=> D-Erythrose 4-phosphate + D-Xylulose 5-phosphate. Reaction R01067 (tkt), as in step 1 of reaction sequence 3.
8. D-Erythrose 4-phosphate + Glycerone phosphate => Sedoheptulose 1,7-bisphosphate. Sedoheptulose 1,7-bisphosphate <=> Glycerone phosphate + D-Erythrose 4-phosphate (R01829, EC 4.1.2.13). Catalysed by fructose-bisphosphate aldolase, class II: fba.
9. From the product of step 7: D-Erythrose 4-phosphate + D-Fructose 6-phosphate <=> Sedoheptulose 7-phosphate + D-Glyceraldehyde 3-phosphate. Reaction R08575 (fsa), as in step 2 of reaction sequence 3.
10. From the product of step 8: Sedoheptulose 1,7-bisphosphate => Sedoheptulose 7-phosphate. Sedoheptulose 1,7-bisphosphate + H2O <=> Sedoheptulose 7-phosphate + Orthophosphate (R01845, EC 3.1.3.11, 3.1.3.37). Catalysed by fructose-1,6-bisphosphatase II / sedoheptulose-1,7-bisphosphatase: glpX.
11. Sedoheptulose 7-phosphate + D-Glyceraldehyde 3-phosphate <=> D-Ribose 5-phosphate + D-Xylulose 5-phosphate. Reaction R01641 (tkt), as in step 3 of reaction sequence 3.
12. D-Ribose 5-phosphate <=> D-Ribulose 5-phosphate. Reaction R01056 (rpiA), as in step 5 of reaction sequence 3.
13. From the product of step 11: D-Xylulose 5-phosphate <=> D-Ribulose 5-phosphate. Reaction R01529 (rpe), as in step 4 of reaction sequence 3.
14. D-Ribulose 5-phosphate => D-Ribulose 1,5-bisphosphate. Reaction R01523. No gene is listed for this step.

[Reaction sequence 11 (genes listed for only part of it)]
1. beta-D-Glucose 6-phosphate => D-Glucono-1,5-lactone 6-phosphate. Reaction R02736 (zwf), as in step 1 of reaction sequence 5. Alternatively: beta-D-Glucose 6-phosphate + NAD+ <=> D-Glucono-1,5-lactone 6-phosphate + NADH + H+ (R10907, EC 1.1.1.363). Catalysed by glucose-6-phosphate 1-dehydrogenase: zwf.
2. D-Glucono-1,5-lactone 6-phosphate => 6-Phospho-D-gluconate. Reaction R02035 (pgl), as in step 2 of reaction sequence 5.
3. 6-Phospho-D-gluconate => D-Ribulose 5-phosphate. Reaction R01528 or R10221. No gene is listed for this step.
4. D-Ribulose 5-phosphate <=> D-Xylulose 5-phosphate. Reaction R01529 (rpe), as in step 4 of reaction sequence 3.
5. From the product of step 3: D-Ribulose 5-phosphate <=> D-Ribose 5-phosphate. Reaction R01056 (rpiA), as in step 5 of reaction sequence 3.
6. D-Ribose 5-phosphate + D-Xylulose 5-phosphate <=> Sedoheptulose 7-phosphate + D-Glyceraldehyde 3-phosphate. Reaction R01641 (tkt), as in step 3 of reaction sequence 3.
7. Sedoheptulose 7-phosphate + D-Glyceraldehyde 3-phosphate <=> D-Erythrose 4-phosphate + D-Fructose 6-phosphate. Reaction R08575 (fsa), as in step 2 of reaction sequence 3.
8. D-Erythrose 4-phosphate + D-Xylulose 5-phosphate <=> D-Fructose 6-phosphate + D-Glyceraldehyde 3-phosphate. Reaction R01067 (tkt), as in step 1 of reaction sequence 3.
9. D-Fructose 6-phosphate <=> alpha-D-Glucose 6-phosphate. alpha-D-Glucose 6-phosphate <=> D-Fructose 6-phosphate (R13199, EC 5.3.1.9). Catalysed by glucose-6-phosphate isomerase: pgi (KB221_00590).
10. alpha-D-Glucose 6-phosphate <=> beta-D-Glucose 6-phosphate (R02739, EC 5.3.1.9). Catalysed by glucose-6-phosphate isomerase: pgi.

[Reaction sequence 12 (genes listed for only part of it)]
1. Acetyl-CoA <=> Acetoacetyl-CoA. 2 Acetyl-CoA <=> CoA + Acetoacetyl-CoA (R00238, EC 2.3.1.9). Catalysed by acetyl-CoA C-acetyltransferase: KB221_03105, KB221_12255, KB221_14635.
2. Acetoacetyl-CoA <=> (R)-3-Hydroxybutanoyl-CoA. (R)-3-Hydroxybutanoyl-CoA + NADP+ <=> Acetoacetyl-CoA + NADPH + H+ (R01977, EC 1.1.1.36). Catalysed by acetoacetyl-CoA reductase: phbB (KB221_14085).
3. (R)-3-Hydroxybutanoyl-CoA <=> Crotonoyl-CoA. (R)-3-Hydroxybutanoyl-CoA <=> Crotonoyl-CoA + H2O (R03027, EC 4.2.1.55). Catalysed by 3-hydroxybutyryl-CoA dehydratase: KB221_05155.
4. Crotonoyl-CoA => (2S)-Ethylmalonyl-CoA. Reaction R09291. No gene is listed for this step.
5. (2S)-Ethylmalonyl-CoA <=> (2R)-Ethylmalonyl-CoA (R09979, EC 5.1.99.1). Catalysed by methylmalonyl-CoA/ethylmalonyl-CoA epimerase: mce.
6. (2R)-Ethylmalonyl-CoA => (2S)-Methylsuccinyl-CoA. Reaction R09292. No gene is listed for this step.
7. (2S)-Methylsuccinyl-CoA => 2-Methylfumaryl-CoA. Reaction R09293. No gene is listed for this step.
8. 2-Methylfumaryl-CoA <=> L-erythro-3-Methylmalyl-CoA. Reaction R05076. No gene is listed for this step.
9. L-erythro-3-Methylmalyl-CoA <=> Propanoyl-CoA + Glyoxylate. Reaction R00934. No gene is listed for this step.
10. Glyoxylate <=> L-Malyl-CoA. Reaction R00473. No gene is listed for this step.
11. L-Malyl-CoA => (S)-Malate. Reaction R10612. No gene is listed for this step.
12. From the product of step 9: Propanoyl-CoA => (S)-Methylmalonyl-CoA. Reaction R01859 (KB221_11255, KB221_10790), as in step 1 of reaction sequence 7.
13. (S)-Methylmalonyl-CoA => (R)-Methylmalonyl-CoA. Reaction R02765 (mce), as in step 2 of reaction sequence 7.
14. (R)-Methylmalonyl-CoA => Succinyl-CoA. Reaction R00833 (KB221_00145, scpA), as in step 3 of reaction sequence 7.

[Reaction sequence 13 (genes listed for only part of it)]
1. 3-Phospho-D-glycerate => 3-Phosphonooxypyruvate. 3-Phospho-D-glycerate + NAD+ <=> 3-Phosphonooxypyruvate + NADH + H+ (R01513, EC 1.1.1.95). Catalysed by D-3-phosphoglycerate dehydrogenase / 2-oxoglutarate reductase: serA (KB221_10320).
2. 3-Phosphonooxypyruvate => O-Phospho-L-serine. O-Phospho-L-serine + 2-Oxoglutarate <=> 3-Phosphonooxypyruvate + L-Glutamate (R04173, EC 2.6.1.52). Catalysed by phosphoserine aminotransferase: KB221_04620.
3. O-Phospho-L-serine => L-Serine. Reaction R00582. No gene is listed for this step.

[Further reactions]
* Acetyl-CoA => Malonyl-CoA. ATP + Acetyl-CoA + HCO3- <=> ADP + Orthophosphate + Malonyl-CoA (R00742, EC 6.4.1.2). Catalysed by acetyl-CoA carboxylase, biotin carboxylase subunit: accC (KB221_09075); acetyl-CoA carboxylase carboxyl transferase subunit alpha: KB221_09850; acetyl-CoA carboxylase carboxyl transferase subunit beta: KB221_01500; acetyl-CoA carboxylase biotin carboxyl carrier protein: accB (KB221_09070).
* 3-Hydroxypropionyl-CoA => Propenoyl-CoA. 3-Hydroxypropionyl-CoA <=> Propenoyl-CoA + H2O (R03045, EC 4.2.1.17). Catalysed by 3-hydroxyacyl-CoA dehydrogenase / enoyl-CoA hydratase / 3-hydroxybutyryl-CoA epimerase: KB221_14640.
* Crotonoyl-CoA <=> (S)-3-Hydroxybutanoyl-CoA. (S)-3-Hydroxybutanoyl-CoA <=> Crotonoyl-CoA + H2O (R03026, EC 4.2.1.17). Catalysed by 3-hydroxyacyl-CoA dehydrogenase / enoyl-CoA hydratase / 3-hydroxybutyryl-CoA epimerase: KB221_14640.
* (S)-3-Hydroxybutanoyl-CoA <=> Acetoacetyl-CoA. (S)-3-Hydroxybutanoyl-CoA + NAD+ <=> Acetoacetyl-CoA + NADH + H+ (R01975, EC 1.1.1.35). Catalysed by 3-hydroxyacyl-CoA dehydrogenase / enoyl-CoA hydratase / 3-hydroxybutyryl-CoA epimerase: KB221_14640.
* Pyruvate => Phosphoenolpyruvate. ATP + Pyruvate + H2O <=> AMP + Phosphoenolpyruvate + Orthophosphate (R00199, EC 2.7.9.2). Catalysed by pyruvate, water dikinase: ppsA (KB221_08455).
* alpha-D-Glucose => alpha-D-Glucose 6-phosphate. ATP + alpha-D-Glucose <=> ADP + alpha-D-Glucose 6-phosphate (R01786, EC 2.7.1.2). Catalysed by glucokinase: glk (KB221_03230).
* Glycine => L-Serine. 5,10-Methylenetetrahydrofolate + Glycine + H2O <=> Tetrahydrofolate + L-Serine (R00945, EC 2.1.2.1). Catalysed by glycine hydroxymethyltransferase: glyA (KB221_07620).
* D-Glycerate => 3-Phospho-D-glycerate. ATP + D-Glycerate <=> ADP + 3-Phospho-D-glycerate (R01514, EC 2.7.1.31). Catalysed by D-glycerate 3-kinase: KB221_00790.
* Acetate => Acetyl-CoA. ATP + Acetate + CoA <=> AMP + Diphosphate + Acetyl-CoA (R00235, EC 6.2.1.1). Catalysed by acetyl-CoA synthetase: acs (KB221_03555), acsA (KB221_08395).
* 10-Formyltetrahydrofolate => 5,10-Methenyltetrahydrofolate. 5,10-Methenyltetrahydrofolate + H2O <=> 10-Formyltetrahydrofolate + H+ (R01655, EC 3.5.4.9). Catalysed by methylenetetrahydrofolate dehydrogenase (NADP+) / methenyltetrahydrofolate cyclohydrolase: folD (KB221_06205).
* 5,10-Methenyltetrahydrofolate => 5,10-Methylenetetrahydrofolate. 5,10-Methylenetetrahydrofolate + NADP+ <=> 5,10-Methenyltetrahydrofolate + NADPH (R01220, EC 1.5.1.5). Catalysed by methylenetetrahydrofolate dehydrogenase (NADP+) / methenyltetrahydrofolate cyclohydrolase: folD.
* 5,10-Methylenetetrahydrofolate => 5-Methyltetrahydrofolate. 5-Methyltetrahydrofolate + NAD+ <=> 5,10-Methylenetetrahydrofolate + NADH + H+ (R07168, EC 1.5.1.54). Catalysed by methylenetetrahydrofolate reductase (NADH): metF (KB221_06050).
* 3-Oxopropanoate => Acetyl-CoA. 3-Oxopropanoate + CoA + NAD+ <=> Acetyl-CoA + CO2 + NADH + H+ (R00705, EC 1.2.1.18, 1.2.1.27). Catalysed by malonate-semialdehyde dehydrogenase (acetylating) / methylmalonate-semialdehyde dehydrogenase: KB221_02250.
* 3-Oxopropanoate => Acetyl-CoA. 3-Oxopropanoate + CoA + NADP+ <=> Acetyl-CoA + CO2 + NADPH + H+ (R00706, EC 1.2.1.18). Catalysed by malonate-semialdehyde dehydrogenase (acetylating) / methylmalonate-semialdehyde dehydrogenase: KB221_02250.
* 2-Dehydro-3-deoxy-D-gluconate => 2-Dehydro-3-deoxy-6-phospho-D-gluconate. ATP + 2-Dehydro-3-deoxy-D-gluconate <=> ADP + 2-Dehydro-3-deoxy-6-phospho-D-gluconate (R01541, EC 2.7.1.45). Catalysed by 2-dehydro-3-deoxygluconokinase: KB221_03590.
* D-Ribose 5-phosphate <=> 5-Phospho-alpha-D-ribose 1-diphosphate. ATP + D-Ribose 5-phosphate <=> AMP + 5-Phospho-alpha-D-ribose 1-diphosphate (R01049, EC 2.7.6.1). Catalysed by ribose-phosphate pyrophosphokinase: KB221_12385.
* (Z)-But-2-ene-1,2,3-tricarboxylate <=> (2S,3R)-3-Hydroxybutane-1,2,3-tricarboxylate. (2S,3R)-3-Hydroxybutane-1,2,3-tricarboxylate <=> (Z)-But-2-ene-1,2,3-tricarboxylate + H2O (R04425, EC 4.2.1.99). Catalysed by aconitate hydratase A / 2-methylisocitrate dehydratase: acnA.
* Pyruvate => Acetyl-CoA. Pyruvate + CoA + NAD+ <=> Acetyl-CoA + CO2 + NADH + H+ (R00209, EC 1.2.1.104). Catalysed by pyruvate dehydrogenase E1 component subunit alpha: pdhA (KB221_09440); pyruvate dehydrogenase E1 component subunit beta: pdhA (KB221_08400), KB221_09435; dihydrolipoyl dehydrogenase: lpdA; pyruvate dehydrogenase E2 component (dihydrolipoyllysine-residue acetyltransferase): KB221_08405, KB221_09425.
* (S)-3-Hydroxybutanoyl-CoA <=> Acetoacetyl-CoA. (S)-3-Hydroxybutanoyl-CoA + NADP+ <=> Acetoacetyl-CoA + NADPH + H+ (R01976, EC 1.1.1.157). Catalysed by 3-hydroxybutyryl-CoA dehydrogenase: KB221_00020.
* 2-Oxoglutarate => Succinyl-CoA. 2-Oxoglutarate + CoA + NAD+ <=> Succinyl-CoA + CO2 + NADH + H+ (R08549, EC 1.2.1.105). Catalysed by 2-oxoglutarate dehydrogenase E1 component: KB221_02530; dihydrolipoyl dehydrogenase: lpdA; 2-oxoglutarate dehydrogenase E2 component (dihydrolipoamide succinyltransferase): odhB.
* alpha-D-Glucose 6-phosphate <=> beta-D-Fructose 6-phosphate (R02740, EC 5.3.1.9). Catalysed by glucose-6-phosphate isomerase: pgi.
* L-Serine => Ammonia + Pyruvate. L-Serine <=> Pyruvate + Ammonia (R00220, EC 4.3.1.19). Catalysed by threonine dehydratase: KB221_01890, KB221_14485.
* Formaldehyde => Formate. S-Formylglutathione + H2O <=> Formate + Glutathione (R00527, EC 3.1.2.12). Catalysed by S-formylglutathione hydrolase: fghA (KB221_04305).
* Formaldehyde => Formate. S-(Hydroxymethyl)glutathione + NAD+ <=> S-Formylglutathione + NADH + H+ (R06983, EC 1.1.1.284). Catalysed by S-(hydroxymethyl)glutathione dehydrogenase / alcohol dehydrogenase: KB221_04295.

This pathway is Carbon metabolism - Aquidulcibacter paucihalophilus.
KEGG pathway apah01200
Class: Pathway map

Carbon metabolism is the most basic aspect of life. This map presents an overall view of central carbon metabolism, where the number of carbons is shown for each compound denoted by a circle, excluding a cofactor (CoA, CoM, THF, or THMPT) that is replaced by an asterisk. The map contains carbon utilization pathways of glycolysis (map00010), pentose phosphate pathway (map00030), and citrate cycle (map00020), and six known carbon fixation pathways (map00710 and map00720) as well as some pathways of methane metabolism (map00680). The six carbon fixation pathways are: (1) reductive pentose phosphate cycle (Calvin cycle) in plants and cyanobacteria that perform oxygenic photosynthesis, (2) reductive citrate cycle in photosynthetic green sulfur bacteria and some chemolithoautotrophs, (3) 3-hydroxypropionate bi-cycle in photosynthetic green nonsulfur bacteria, two variants of 4-hydroxybutyrate pathways in Crenarchaeota called (4) hydroxypropionate-hydroxybutyrate cycle and (5) dicarboxylate-hydroxybutyrate cycle, and (6) reductive acetyl-CoA pathway in methanogenic bacteria.

[Modules complete in this genome]
* Cysteine biosynthesis, serine => cysteine (M00021)
* Citrate cycle, first carbon oxidation, oxaloacetate => 2-oxoglutarate (M00010)
* Citrate cycle, second carbon oxidation, 2-oxoglutarate => oxaloacetate (M00011)
* Glyoxylate cycle (M00012)
* Glycolysis, core module involving three-carbon compounds (M00002)
* PRPP biosynthesis, ribose-5P => PRPP (M00005)
* Pentose phosphate pathway, non-oxidative phase, fructose-6P => ribose-5P (M00007)
* Entner-Doudoroff pathway, glucose-6P => glyceraldehyde-3P + pyruvate (M00008)
* Citrate cycle (TCA cycle, Krebs cycle) (M00009)
* Propanoyl-CoA metabolism, propanoyl-CoA => succinyl-CoA (M00741)
* Glycine cleavage system (M00621)
* Pyruvate oxidation, pyruvate => acetyl-CoA (M00307)
* CAM (Crassulacean acid metabolism), light (M00169)
